Valine, leucine and isoleucine degradation in an organism or community that the file does not name
Subsystem of model_delbrueckii (saranicolesousa/S4WC), a genome-scale metabolic model of an organism or community that the file does not name. It holds 3 reactions and 1 gene.
The model file names no subsystems; reactions are grouped by the subsystem or pathway that their identifiers have in BiGG, VMH, KEGG or MetaCyc, so a group may be only a fragment of its pathway.

1. L-Isoleucine:2-oxoglutarate aminotransferase (2.6.1.42)
   (S)-3-methyl-2-oxopentanoate + L-glutamate → 2-oxoglutarate + L-isoleucine zwitterion  (mitochondrion)
   Genes: CCE91612

2. L-Leucine:2-oxoglutarate aminotransferase (2.6.1.6|2.6.1.42|2.6.1.67)
   4-methyl-2-oxopentanoate + L-glutamate ⇌ 2-oxoglutarate + L-leucine zwitterion  (mitochondrion)
   Genes: CCE91612

3. L-Valine:2-oxoglutarate aminotransferase (2.6.1.6|2.6.1.42)
   3-methyl-2-oxobutanoate + L-glutamate → 2-oxoglutarate + L-valine zwitterion  (mitochondrion)
   Genes: CCE91612